One subsystem of Path2Models BMID000000141851, a genome-scale metabolic model of Opitutus terrae (strain DSM 11246 / PB90-1): 82 reactions and 97 genes.
The model assigns no subsystems; reactions are grouped by the KEGG pathway of their KEGG reaction, so a group may be only a fragment of its pathway. Arrows are two-way because the pipeline did not curate directions.

- pyruvate + ATP <-> H(+) + ADP + phosphoenolpyruvate in the intracellular. ATP:pyruvate 2-O-phosphotransferase (EC 2.7.1.40), encoded by Oter_1561 or Oter_2667 or MetaCyc_GHBR_1592_MONOMER. KEGG R00200.
- H(+) + pyruvate + GTP <-> H(+) + GDP(2-) + phosphoenolpyruvate in the intracellular. GTP:pyruvate 2-O-phosphotransferase (EC 2.7.1.40), encoded by Oter_1561 or Oter_2667. KEGG R00430.
- thioredoxin + GDP(2-) <-> thioredoxin disulfide + H2O + dGDP in the intracellular. 2'-Deoxyguanosine 5'-diphosphate:oxidized-thioredoxin 2'-oxidoreductase (EC 1.17.4.1), encoded by Oter_1788. KEGG R02019.
- dGDP + ADP <-> ATP + dGMP(2-) in the intracellular. ATP:dGMP phosphotransferase (EC 2.7.4.12, 2.7.4.8), encoded by Oter_0793. KEGG R02090.
- H2O + dGMP(2-) <-> 2'-deoxyguanosine + phosphate in the intracellular. 2'-Deoxyguanosine 5'-monophosphate phosphohydrolase (EC 3.1.3.2, 3.1.3.31, 3.1.3.5, 3.1.3.6, 3.6.1.11), encoded by Oter_2412. KEGG R01968.
- H2O + dGTP(3-) <-> H(+) + triphosphate(4-) + 2'-deoxyguanosine in the intracellular. dGTP triphosphohydrolase (EC 3.1.5.1), encoded by Oter_3523 or MetaCyc_GHBR_3587_MONOMER. KEGG R01856.
- H(+) + dGMP(2-) + ADP <-> ATP + 2'-deoxyguanosine in the intracellular. ATP:deoxyguanosine 5'-phosphotransferase (EC 2.7.1.113, 2.7.1.74), encoded by Oter_2412. KEGG R01967.
- H2O + dGTP(3-) <-> H(+) + diphosphate(3-) + dGMP(2-) in the intracellular. 2'-Deoxyguanosine 5'-triphosphate diphosphohydrolase (EC 3.5.4.25, 3.6.1.-, 3.6.1.19, 3.6.1.23, 3.6.1.55, 3.6.1.56), encoded by Oter_3553 or Oter_3653. KEGG R01855.
- H2O + L-glutamine zwitterion + 5-phosphoribosyl diphosphate <-> diphosphate(3-) + 5-phosphonato-D-ribosylaminium(1-) + L-glutamate in the intracellular. 5-phosphoribosylamine:diphosphate phospho-alpha-D-ribosyltransferase (glutamate-amidating) (EC 2.4.2.14), encoded by Oter_2107 or Oter_3710 or MetaCyc_GHBR_2150_MONOMER. KEGG R01072.
- H2O + 5'-xanthylate(2-) + ATP + L-glutamine zwitterion <-> 2 H(+) + diphosphate(3-) + GMP(3-) + AMP + L-glutamate in the intracellular. Xanthosine-5'-phosphate:L-glutamine amido-ligase (AMP-forming) (EC 6.3.4.1, 6.3.5.2), encoded by Oter_0192 or Oter_1254 or MetaCyc_GHBR_194_MONOMER or MetaCyc_GHBR_3774_MONOMER. KEGG R01231.
- H2O + ATP + L-glutamine zwitterion + N(2)-formyl-N(1)-(5-phospho-D-ribosyl)glycinamide(2-) <-> H(+) + 2-(Formamido)-N1-(5-prime-phosphoribosyl)acetamidine + ADP + L-glutamate + phosphate in the intracellular. 5'-Phosphoribosylformylglycinamide:L-glutamine amido-ligase (ADP-forming) (EC 6.3.5.3), encoded by Oter_3711 or MetaCyc_GHBR_3775_MONOMER. KEGG R04463.
- H(+) + ATP + 2-(Formamido)-N1-(5-prime-phosphoribosyl)acetamidine <-> H(+) + 5-amino-1-(5-phosphonato-D-ribosyl)imidazol-3-ium + ADP + phosphate in the intracellular. 2-(Formamido)-N1-(5-phosphoribosyl)acetamidine cyclo-ligase (ADP-forming) (EC 6.3.3.1), encoded by Oter_3709 or MetaCyc_GHBR_3773_MONOMER. KEGG R04208.
- 2 H(+) + 5-amino-1-(5-phosphonato-D-ribosyl)imidazole-4-carboxylate <-> CO(2) + 5-amino-1-(5-phosphonato-D-ribosyl)imidazol-3-ium in the intracellular. 1-(5-phospho-D-ribosyl)-5-amino-4-imidazolecarboxylate carboxy-lyase (EC 4.1.1.21), encoded by MetaCyc_GHBR_720_MONOMER. KEGG R04209.
- 2 H(+) + 5-carboxylatoamino-1-(5-O-phosphonato-D-ribosyl)imidazole(3-) + ADP + phosphate <-> ATP + 5-amino-1-(5-phosphonato-D-ribosyl)imidazol-3-ium + bicarbonate in the intracellular. 5-amino-1-(5-phospho-D-ribosyl)imidazole:carbon-dioxide ligase (ADP-forming) (EC 6.3.4.18), no gene assigned. KEGG R07404.
- 2 H(+) + urea + H2O <-> CO(2) + 2 NH4(+) in the intracellular. Urea amidohydrolase (EC 3.5.1.5), encoded by Oter_4222 or Oter_4223 or Oter_4224 or MetaCyc_GHBR_4290_MONOMER or MetaCyc_GHBR_4291_MONOMER or MetaCyc_GHBR_4292_MONOMER. KEGG R00131.
- 2 H(+) + carbamoyl phosphate(2-) + ADP <-> CO(2) + NH4(+) + ATP in the intracellular. ATP:carbamate phosphotransferase (EC 2.7.2.2), no gene assigned. KEGG R00150.
- H(+) + H2O + 2'-deoxyadenosine <-> NH4(+) + 2'-deoxyinosine in the intracellular. Deoxyadenosine aminohydrolase (EC 3.5.4.17, 3.5.4.4), encoded by Oter_3003. KEGG R02556.
- H(+) + H2O + adenosine <-> NH4(+) + inosine in the intracellular. Adenosine aminohydrolase (EC 3.5.4.4), encoded by Oter_3003 or MetaCyc_GHBR_1799_MONOMER or MetaCyc_GHBR_3061_MONOMER. KEGG R01560.
- inosine + phosphate <-> IMP(2-) + H2O in the intracellular. Inosine 5'-monophosphate phosphohydrolase (EC 3.1.3.1, 3.1.3.31, 3.1.3.5), encoded by Oter_2412. KEGG R01126.
- H(+) + IMP(2-) + L-aspartate(1-) + GTP <-> 2 H(+) + GDP(2-) + N(6)-(1,2-dicarboxylatoethyl)-AMP(4-) + phosphate in the intracellular. IMP:L-aspartate ligase (GDP-forming) (EC 6.3.4.4), encoded by Oter_2804 or MetaCyc_GHBR_2860_MONOMER. KEGG R01135.
- AMP + fumarate(2-) <-> N(6)-(1,2-dicarboxylatoethyl)-AMP(4-) in the intracellular. N6-(1,2-dicarboxyethyl)AMP AMP-lyase (fumarate-forming) (EC 4.3.2.2), encoded by Oter_1402 or MetaCyc_GHBR_1433_MONOMER. KEGG R01083.
- H(+) + GMP(3-) + ATP <-> GDP(2-) + ADP in the intracellular. ATP:GMP phosphotransferase (EC 2.7.4.8), encoded by Oter_0793 or MetaCyc_GHBR_802_MONOMER. KEGG R00332.
- A 3'-phosphopolynucleotide + phosphate <-> GDP(2-) + A 3'-phosphopolynucleotide in the intracellular. polyribonucleotide:phosphate guanylyltransferase (EC 2.7.7.8), encoded by Oter_2415. KEGG R00439.
- A 3'-phosphopolynucleotide + phosphate <-> A 3'-phosphopolynucleotide + ADP in the intracellular. polyribonucleotide:phosphate adenylyltransferase (EC 2.7.7.8), encoded by Oter_2415. KEGG R00437.
- ATP + A 3'-phosphopolynucleotide <-> diphosphate(3-) + A 3'-phosphopolynucleotide in the intracellular. ATP:polynucleotide adenylyltransferase (EC 2.7.7.19, 2.7.7.48, 2.7.7.6), encoded by Oter_0201 or Oter_0231 or Oter_0232 or Oter_2718. KEGG R00435.
- A 3'-phosphopolynucleotide + GTP <-> diphosphate(3-) + A 3'-phosphopolynucleotide in the intracellular. GTP:RNA guanylyltransferase (DNA-directed) (EC 2.7.7.48, 2.7.7.6), encoded by Oter_0201 or Oter_0231 or Oter_0232 or Oter_2718. KEGG R00441.
- ATP <-> diphosphate(3-) + 3',5'-cyclic AMP(1-) in the intracellular. ATP diphosphate-lyase (cyclizing; 3',5'-cyclic-AMP-forming) (EC 4.6.1.1), encoded by Oter_0078 or Oter_0991 or Oter_4565. KEGG R00089.
- diphosphate(3-) + DNA <-> dATP + DNA in the intracellular. Deoxyadenosine 5'-triphosphate:DNA deoxynucleotidyltransferase (DNA-directed) (EC 2.7.7.7), encoded by Oter_0279 or Oter_0953 or Oter_1404 or Oter_2092 or Oter_2853 or Oter_3328 or Oter_4573. KEGG R00375.
- ATP + dADP <-> dATP + ADP in the intracellular. ATP:dADP phosphotransferase (EC 2.7.4.6), encoded by Oter_2667 or Oter_1561 or MetaCyc_GHBR_2720_MONOMER. KEGG R01137.
- pyruvate + dATP <-> H(+) + dADP + phosphoenolpyruvate in the intracellular. dATP:pyruvate 2-O-phosphotransferase (EC 2.7.1.40), encoded by Oter_1561 or Oter_2667. KEGG R01138.
- thioredoxin + ADP <-> thioredoxin disulfide + H2O + dADP in the intracellular. 2'-Deoxyadenosine 5'-diphosphate:oxidized-thioredoxin 2'-oxidoreductase (EC 1.17.4.1), encoded by Oter_1788. KEGG R02017.
- dADP + ADP <-> ATP + dAMP in the intracellular. ATP:dAMP phosphotransferase (EC 2.7.4.11, 2.7.4.3), encoded by Oter_1642 or Oter_1863. KEGG R01547.
- H2O + dAMP <-> 2'-deoxyadenosine + phosphate in the intracellular. 2'-Deoxyadenosine 5'-monophosphate phosphohydrolase (EC 3.1.3.5), encoded by Oter_2412. KEGG R02088.
- H(+) + dAMP + ADP <-> ATP + 2'-deoxyadenosine in the intracellular. ATP:deoxyadenosine 5'-phosphotransferase (EC 2.7.1.74, 2.7.1.76), encoded by Oter_2412. KEGG R02089.
- pyruvate + dGTP(3-) <-> H(+) + dGDP + phosphoenolpyruvate in the intracellular. dGTP:pyruvate 2-O-phosphotransferase (EC 2.7.1.40), encoded by Oter_1561 or Oter_2667. KEGG R01858.
- H(+) + ATP + dGDP <-> dGTP(3-) + ADP in the intracellular. ATP:dGDP phosphotransferase (EC 2.7.4.6), encoded by Oter_2667 or Oter_1561 or MetaCyc_GHBR_2720_MONOMER. KEGG R01857.
- diphosphate(3-) + DNA <-> dGTP(3-) + DNA in the intracellular. Deoxyguanosine 5'-triphosphate:DNA deoxynucleotidyltransferase (DNA-directed) (EC 2.7.7.7), encoded by Oter_0279 or Oter_0953 or Oter_1404 or Oter_2092 or Oter_2853 or Oter_3328 or Oter_4573. KEGG R00376.
- 2 H(+) + diphosphate(3-) + GMP(3-) + AMP <-> NH4(+) + 5'-xanthylate(2-) + ATP in the intracellular. Xanthosine-5'-phosphate:ammonia ligase (AMP-forming) (EC 6.3.4.1, 6.3.5.2), encoded by Oter_0192 or Oter_1254 or MetaCyc_GHBR_194_MONOMER. KEGG R01230.
- H(+) + adenine + H2O <-> NH4(+) + hypoxanthine in the intracellular. Adenine aminohydrolase (EC 3.5.4.2), encoded by Oter_3584 or MetaCyc_GHBR_3649_MONOMER. KEGG R01244.
- hypoxanthine + 5-phosphoribosyl diphosphate <-> diphosphate(3-) + IMP(2-) in the intracellular. IMP:diphosphate phospho-D-ribosyltransferase (EC 2.4.2.8), encoded by Oter_3617 or MetaCyc_GHBR_3682_MONOMER. KEGG R01132.
- H(+) + NADH(2-) + 5'-xanthylate(2-) <-> IMP(2-) + H2O + NAD(+) in the intracellular. IMP:NAD+ oxidoreductase (EC 1.1.1.205), encoded by Oter_2805 or MetaCyc_GHBR_2861_MONOMER. KEGG R01130.
- H2O + ITP(3-) <-> H(+) + diphosphate(3-) + IMP(2-) in the intracellular. Inosine 5'-triphosphate pyrophosphohydrolase (EC 3.6.1.-, 3.6.1.19, 3.6.1.8), encoded by Oter_3553 or Oter_3653. KEGG R00720.
- IMP(2-) + H2O <-> 5-formamido-1-(5-phospho-D-ribosyl)imidazole-4-carboxamide(2-) in the intracellular. IMP 1,2-hydrolase (decyclizing) (EC 2.1.2.3, 3.5.4.10), encoded by Oter_3182 or MetaCyc_GHBR_3242_MONOMER. KEGG R01127.
- 10-formyltetrahydrofolate(2-) + 5-amino-1-(5-phospho-D-ribosyl)imidazole-4-carboxamide(2-) <-> 5-formamido-1-(5-phospho-D-ribosyl)imidazole-4-carboxamide(2-) + (6S)-5,6,7,8-tetrahydrofolate in the intracellular. 10-Formyltetrahydrofolate:5'-phosphoribosyl-5-amino-4-imidazolecarboxamide formyltransferase (EC 2.1.2.3), encoded by Oter_3182 or Oter_1275 or Oter_1673 or MetaCyc_GHBR_3242_MONOMER. KEGG R04560.
- ATP + 5-amino-1-(5-phospho-D-ribosyl)imidazole-4-carboxamide(2-) + formate <-> 5-formamido-1-(5-phospho-D-ribosyl)imidazole-4-carboxamide(2-) + ADP + phosphate in the intracellular. 5-formaminoimidazole-4-carboxamide-1-beta-D-ribofuranosyl 5'-monophosphate synthetase (EC 6.3.4.-), encoded by Oter_3182. KEGG R06975.
- H(+) + N(2)-formyl-N(1)-(5-phospho-D-ribosyl)glycinamide(2-) + (6S)-5,6,7,8-tetrahydrofolate <-> 10-formyltetrahydrofolate(2-) + N(1)-(5-phospho-D-ribosyl)glycinamide(1-) in the intracellular. 10-Formyltetrahydrofolate:5'-phosphoribosylglycinamide formyltransferase (EC 2.1.2.2), encoded by Oter_1673 or Oter_1275 or Oter_3182 or MetaCyc_GHBR_1705_MONOMER. KEGG R04325.
- H(+) + N(1)-(5-phospho-D-ribosyl)glycinamide(1-) + ADP + phosphate <-> glycine + ATP + 5-phosphonato-D-ribosylaminium(1-) in the intracellular. 5-Phospho-D-ribosylamine:glycine ligase (ADP-forming) (EC 6.3.4.13), encoded by Oter_4024 or MetaCyc_GHBR_4091_MONOMER. KEGG R04144.
- hypoxanthine + D-ribose 5-phosphate <-> IMP(2-) + H2O in the intracellular. 5'-Inosinate phosphoribohydrolase (EC 3.2.2.12), encoded by Oter_3617. KEGG R01128.
- 9H-xanthine + 5-phosphoribosyl diphosphate <-> diphosphate(3-) + 5'-xanthylate(2-) in the intracellular. XMP:pyrophosphate phosphoribosyltransferase (EC 2.4.2.22, 2.4.2.8), encoded by Oter_3617. KEGG R02142.
- guanine + 5-phosphoribosyl diphosphate <-> diphosphate(3-) + GMP(3-) in the intracellular. GMP:diphosphate 5-phospho-alpha-D-ribosyltransferase (EC 2.4.2.22, 2.4.2.7, 2.4.2.8), encoded by Oter_3617 or MetaCyc_GHBR_3682_MONOMER. KEGG R01229.
- guanosine + phosphate <-> GMP(3-) + H2O in the intracellular. Guanosine 5'-monophosphate phosphohydrolase (EC 3.1.3.1, 3.1.3.2, 3.1.3.25, 3.1.3.31, 3.1.3.5, 3.1.3.6, 3.6.1.11), encoded by Oter_2412. KEGG R01227.
- H2O + GTP <-> H(+) + diphosphate(3-) + GMP(3-) in the intracellular. GTP diphosphohydrolase (diphosphate-forming) (EC 3.5.4.25, 3.6.1.19, 3.6.1.55, 3.6.1.8, 3.6.1.9), encoded by Oter_3553 or Oter_3653. KEGG R00426.
- H(+) + ATP + sulfate <-> diphosphate(3-) + adenosine 5'-phosphosulfate in the intracellular. ATP:sulfate adenylyltransferase (EC 2.7.7.4), encoded by Oter_2429 or Oter_2430 or Oter_3943 or Oter_3944 or MetaCyc_GHBR_4010_MONOMER or MetaCyc_GHBR_2480_MONOMER or MetaCyc_GHBR_2481_MONOMER or MetaCyc_GHBR_4011_MONOMER. KEGG R00529.
- H(+) + 3'-phosphoadenosine-5'-phosphosulfate + ADP <-> adenosine 5'-phosphosulfate + ATP in the intracellular. ATP:adenylylsulfate 3'-phosphotransferase (EC 2.7.1.25), encoded by Oter_3942 or MetaCyc_GHBR_4009_MONOMER. KEGG R00509.
- H(+) + diphosphate(3-) + 5'-xanthylate(2-) <-> XTP(3-) + H2O in the intracellular. XTP pyrophosphohydrolase (EC 3.6.1.-, 3.6.1.19), encoded by Oter_3553 or Oter_3653 or MetaCyc_GHBR_3718_MONOMER. KEGG R02720.
- dITP + H2O <-> H(+) + diphosphate(3-) + dIMP in the intracellular. 2'-Deoxyinosine-5'-triphosphate pyrophosphohydrolase (EC 3.6.1.-, 3.6.1.19), encoded by Oter_3553 or Oter_3653 or MetaCyc_GHBR_3718_MONOMER. KEGG R03531.
- diphosphate(3-) + 3',5'-cyclic GMP(1-) <-> GTP in the intracellular. GTP diphosphate-lyase (cyclizing; 3',5'-cyclic-GMP-forming) (EC 4.6.1.1, 4.6.1.2), encoded by Oter_0078 or Oter_0991 or Oter_4565. KEGG R00434.
- adenine + 5-phosphoribosyl diphosphate <-> diphosphate(3-) + AMP in the intracellular. AMP:diphosphate phospho-D-ribosyltransferase (EC 2.4.2.7, 2.4.2.8), no gene assigned. KEGG R00190.
- H2O + 5'-xanthylate(2-) <-> xanthosine + phosphate in the intracellular. Xanthosine 5'-phosphate phosphohydrolase (EC 3.1.3.5), encoded by Oter_2412. KEGG R02719.
- H2O + hypoxanthine + NAD(+) <-> H(+) + NADH(2-) + 9H-xanthine in the intracellular. hypoxanthine:NAD+ oxidoreductase (EC 1.1.1.204, 1.17.1.4), encoded by Oter_2520 or Oter_2521 or Oter_2522. KEGG R01768.
- H(+) + NADH(2-) + 7,9-dihydro-1H-purine-2,6,8(3H)-trione <-> 9H-xanthine + H2O + NAD(+) in the intracellular. xanthine:NAD+ oxidoreductase (EC 1.1.1.204, 1.17.1.4), encoded by Oter_2520 or Oter_2521 or Oter_2522. KEGG R02103.
- H2O + hypoxanthine + dioxygen <-> 9H-xanthine + hydrogen peroxide in the intracellular. Hypoxanthine:oxygen oxidoreductase (EC 1.17.1.4, 1.17.3.2, 1.2.3.11), encoded by Oter_2520 or Oter_2521 or Oter_2522. KEGG R01769.
- hydrogen peroxide + 7,9-dihydro-1H-purine-2,6,8(3H)-trione <-> 9H-xanthine + H2O + dioxygen in the intracellular. Xanthine:oxygen oxidoreductase (EC 1.17.3.2), encoded by Oter_2520 or Oter_2521 or Oter_2522. KEGG R02107.
- H(+) + GTP + ADP <-> ATP + GDP(2-) in the intracellular. ATP:GDP phosphotransferase (EC 2.7.4.6, 2.7.4.8), encoded by Oter_2667 or Oter_1561. KEGG R00330.
- H(+) + H2O + GTP <-> H(+) + GDP(2-) + phosphate in the intracellular. GTP phosphohydrolase (EC 3.6.1.15, 3.6.1.3, 3.6.1.5, 3.6.5.-, 3.6.5.1, 3.6.5.2, 3.6.5.3, 3.6.5.4, 3.6.5.5, 3.6.5.6, 3.6.5.n1), encoded by MetaCyc_GHBR_740_MONOMER. KEGG R00335.
- H(+) + AMP + 5-phosphoribosyl diphosphate <-> ATP + D-ribose 5-phosphate in the intracellular. ATP:D-ribose-5-phosphate diphosphotransferase (EC 2.7.6.1), encoded by Oter_1256 or Oter_2337 or MetaCyc_GHBR_1286_MONOMER or MetaCyc_GHBR_2384_MONOMER. KEGG R01049.
- alpha-D-ribose 1-phosphate(2-) <-> D-ribose 5-phosphate in the intracellular. D-Ribose 1,5-phosphomutase (EC 5.4.2.2, 5.4.2.7), encoded by Oter_3746. KEGG R01057.
- adenine + D-ribose 5-phosphate <-> AMP + H2O in the intracellular. AMP phosphoribohydrolase (EC 3.2.2.4), encoded by Oter_2079 or MetaCyc_GHBR_2121_MONOMER. KEGG R00182.
- (2S)-2-[5-amino-1-(5-O-phosphonato-beta-D-ribosyl)imidazole-4-carboxamido]succinate <-> 5-amino-1-(5-phospho-D-ribosyl)imidazole-4-carboxamide(2-) + fumarate(2-) in the intracellular. 1-(5'-Phosphoribosyl)-5-amino-4-(N-succinocarboxamide)-imidazole AMP-lyase (EC 4.3.2.2), encoded by Oter_1402 or MetaCyc_GHBR_1433_MONOMER. KEGG R04559.
- H(+) + (2S)-2-[5-amino-1-(5-O-phosphonato-beta-D-ribosyl)imidazole-4-carboxamido]succinate + ADP + phosphate <-> ATP + L-aspartate(1-) + 5-amino-1-(5-phosphonato-D-ribosyl)imidazole-4-carboxylate in the intracellular. 1-(5-Phosphoribosyl)-5-amino-4-carboxyimidazole:L-aspartate ligase (ADP-forming) (EC 6.3.2.6), encoded by Oter_1174 or MetaCyc_GHBR_1203_MONOMER. KEGG R04591.
- 5-amino-1-(5-phosphonato-D-ribosyl)imidazole-4-carboxylate <-> 5-carboxylatoamino-1-(5-O-phosphonato-D-ribosyl)imidazole(3-) in the intracellular. 5-carboxyamino-1-(5-phospho-D-ribosyl)imidazole carboxymutase (EC 5.4.99.18), encoded by Oter_0711 or MetaCyc_GHBR_720_MONOMER. KEGG R07405.
- ATP + ADP <-> ATP + ADP in the intracellular. ATP:ADP phosphatransferase (EC 2.4.2.12, 2.7.4.6, 3.6.4.10), encoded by Oter_2667 or Oter_1561. KEGG R00124.
- AMP + ATP <-> 2 ADP in the intracellular. ATP:AMP phosphotransferase (EC 2.7.4.3), encoded by Oter_1642 or Oter_1863 or MetaCyc_GHBR_1674_MONOMER or MetaCyc_GHBR_1902_MONOMER. KEGG R00127.
- H(+) + ATP + IDP <-> ITP(3-) + ADP in the intracellular. ATP:IDP phosphotransferase (EC 2.7.4.6), encoded by Oter_2667. KEGG R00722.
- H2O + 2',3'-cyclic GMP <-> H(+) + 3'-GMP in the intracellular. 2',3'-Cyclic GMP 3'-nucleotidohydrolase (EC 3.1.4.16), encoded by Oter_1442. KEGG R05135.
- H2O + 2',3'-cyclic AMP <-> H(+) + 3'-AMP in the intracellular. 2',3'-Cyclic AMP 3'-nucleotidohydrolase (EC 3.1.4.16), encoded by Oter_1442. KEGG R03537.
- dIDP + ATP <-> dITP + ADP in the intracellular. ATP:dIDP phosphotransferase (EC 2.7.4.6), encoded by Oter_2667. KEGG R03530.
- H(+) + AMP + ADP <-> adenosine + ATP in the intracellular. ATP:adenosine 5'-phosphotransferase (EC 2.7.1.20, 2.7.1.74), encoded by Oter_2412. KEGG R00185.
- adenosine + phosphate <-> AMP + H2O in the intracellular. Adenosine 5'-monophosphate phosphohydrolase (EC 3.1.3.1, 3.1.3.2, 3.1.3.31, 3.1.3.5, 3.1.3.6, 3.6.1.11, 3.6.1.5, 3.6.1.9), encoded by Oter_2412. KEGG R00183.
- adenosine + phosphate <-> adenine + alpha-D-ribose 1-phosphate(2-) in the intracellular. Adenosine:phosphate alpha-D-ribosyltransferase (EC 2.4.2.1, 2.4.2.28), no gene assigned. KEGG R01561.
- guanine + alpha-D-ribose 1-phosphate(2-) <-> guanosine + phosphate in the intracellular. guanosine:phosphate alpha-D-ribosyltransferase (EC 2.4.2.1, 2.4.2.15), no gene assigned. KEGG R02147.
- H2O + ATP <-> H(+) + ADP + phosphate in the intracellular. ATP phosphohydrolase (EC 3.6.3.6), encoded by MetaCyc_GHBR_130_MONOMER or MetaCyc_GHBR_2787_MONOMER. KEGG R00086.

Genes: Oter_1561, Oter_2667, MetaCyc_GHBR_1592_MONOMER, Oter_1256, Oter_2337, MetaCyc_GHBR_1286_MONOMER, MetaCyc_GHBR_2384_MONOMER, Oter_3746, Oter_1788, Oter_2107, Oter_3710, MetaCyc_GHBR_2150_MONOMER, Oter_4024, MetaCyc_GHBR_4091_MONOMER, Oter_1673, Oter_1275, Oter_3182, MetaCyc_GHBR_1705_MONOMER, Oter_3709, MetaCyc_GHBR_3773_MONOMER, MetaCyc_GHBR_3242_MONOMER, Oter_1402, MetaCyc_GHBR_1433_MONOMER, Oter_1174, MetaCyc_GHBR_1203_MONOMER, Oter_2415, Oter_0078, Oter_0991, Oter_4565, Oter_0201, Oter_0231, Oter_0232, Oter_2718, Oter_0279, Oter_0953, Oter_1404, Oter_2092, Oter_2853, Oter_3328, Oter_4573, MetaCyc_GHBR_2720_MONOMER, Oter_1642, Oter_1863, MetaCyc_GHBR_1674_MONOMER, MetaCyc_GHBR_1902_MONOMER, Oter_2804, MetaCyc_GHBR_2860_MONOMER, Oter_2412, Oter_3003, Oter_2079, MetaCyc_GHBR_2121_MONOMER, MetaCyc_GHBR_1799_MONOMER, MetaCyc_GHBR_3061_MONOMER, Oter_3584, MetaCyc_GHBR_3649_MONOMER, Oter_2805, MetaCyc_GHBR_2861_MONOMER, Oter_0192, Oter_1254, MetaCyc_GHBR_194_MONOMER, MetaCyc_GHBR_3774_MONOMER, Oter_3617, MetaCyc_GHBR_3682_MONOMER, Oter_0793, MetaCyc_GHBR_802_MONOMER, Oter_4222, Oter_4223, Oter_4224, MetaCyc_GHBR_4290_MONOMER, MetaCyc_GHBR_4291_MONOMER, MetaCyc_GHBR_4292_MONOMER, Oter_2429, Oter_2430, Oter_3943, Oter_3944, MetaCyc_GHBR_4010_MONOMER, MetaCyc_GHBR_2480_MONOMER, MetaCyc_GHBR_2481_MONOMER, MetaCyc_GHBR_4011_MONOMER, Oter_3942, MetaCyc_GHBR_4009_MONOMER, Oter_2520, Oter_2521, Oter_2522, Oter_3711, MetaCyc_GHBR_3775_MONOMER, Oter_3553, Oter_3653, MetaCyc_GHBR_3718_MONOMER, Oter_1442, Oter_3523, MetaCyc_GHBR_3587_MONOMER, Oter_0711, MetaCyc_GHBR_720_MONOMER, MetaCyc_GHBR_740_MONOMER, MetaCyc_GHBR_130_MONOMER, MetaCyc_GHBR_2787_MONOMER

Subsystem: Purine metabolism